One subsystem of EMBL GEMs Moraxella catarrhalis BBH18, a genome-scale metabolic model of Moraxella catarrhalis BBH18: 11 reactions and 10 genes.
The model file names no subsystems; reactions are grouped by the subsystem or pathway that their identifiers have in BiGG, VMH, KEGG or MetaCyc, so a group may be only a fragment of its pathway.

reaction | equation | compartment | EC | gene rule | PMID
Aspartate-semialdehyde dehydrogenase | L-Aspartate 4-semialdehyde + NADP+ + Phosphate <=> 4-Phospho-L-aspartate + H+ + NADPH | cytosol | 1.2.1.11 | WP_003660239.1 | -
Aspartate kinase | L-Aspartate + ATP <=> 4-Phospho-L-aspartate + ADP | cytosol | 2.7.2.4 | DQN50_RS02785 | -
L-allo-threonine dehydrogenase | L-Allo-threonine + NADP+ <=> L-2-Amino-3-oxobutanoate + H+ + NADPH | cytosol | 1.1.1.381 | WP_013108035.1 | -
Dihydrodipicolinate synthase | L-Aspartate 4-semialdehyde + Pyruvate => 2,3-Dihydrodipicolinate + H+ + 2 H2O | cytosol | - | dapA | -
Dihydrodipicolinate reductase (NADPH) | 2,3-Dihydrodipicolinate + H+ + NADPH => NADP+ + 2,3,4,5-Tetrahydrodipicolinate | cytosol | 1.3.1.26 | WP_003662149.1 | -
Tetrahydrodipicolinate succinylase | H2O + Succinyl-CoA + 2,3,4,5-Tetrahydrodipicolinate => CoA + N-Succinyl-2-L-amino-6-oxoheptanedioate | cytosol | 2.3.1.117 | WP_003671975.1 | -
Homoserine kinase | ATP + L-Homoserine => ADP + H+ + O-Phospho-L-homoserine | cytosol | 2.7.1.39 | - | -
Threonine synthase | H2O + O-Phospho-L-homoserine => Phosphate + L-Threonine | cytosol | 4.2.3.1 | thrC | -
Succinyl-diaminopimelate desuccinylase | H2O + N-Succinyl-LL-2,6-diaminoheptanedioate => LL-2,6-Diaminoheptanedioate + Succinate | cytosol | 3.5.1.18 | WP_013107706.1 | -
Diaminopimelate epimerase | LL-2,6-Diaminoheptanedioate <=> Meso-2,6-Diaminoheptanedioate | cytosol | 5.1.1.7 | dapF | -
Diaminopimelate decarboxylase | Meso-2,6-Diaminoheptanedioate + H+ => CO2 + L-Lysine | cytosol | 4.1.1.20 | lysA | -

Genes: WP_003660239.1, DQN50_RS02785, WP_013108035.1, lysA, dapF, WP_003662149.1, dapA, WP_013107706.1, WP_003671975.1, thrC

Subsystem: Threonine and Lysine Metabolism